P2_E7 (Mvgnu/glyclact): Fatty Acid Degradation
Organism: an organism or community that the file does not name
5 reactions and 3 genes.
The model file names no subsystems; reactions are grouped by the subsystem or pathway that their identifiers have in BiGG, VMH, KEGG or MetaCyc, so a group may be only a fragment of its pathway.

- Crotonoyl-CoA + H+ + NADH → Butanoyl-CoA + NAD+ in the cytosol. Acyl-CoA dehydrogenase (butanoyl-CoA) (EC 1.3.1.44, 1.3.1.9, 1.3.99.2), encoded by HLNFMLOO_02751 or HLNFMLOO_03318 or HLNFMLOO_03654.
- H+ + Trans-Hex-2-enoyl-CoA + NADH ⇌ Hexanoyl-CoA (n-C6:0CoA) + NAD+ in the cytosol. Acyl-CoA dehydrogenase (hexanoyl-CoA) (EC 1.3.1.44), encoded by HLNFMLOO_03318.
- NAD+ + Octanoyl-CoA (n-C8:0CoA) ⇌ H+ + NADH + Trans-Oct-2-enoyl-CoA in the cytosol. Acyl-CoA dehydrogenase (octanoyl-CoA) (EC 1.3.99.3), encoded by HLNFMLOO_03318.
- ATP + CoA + Tetradecanoate (n-C14:0) → AMP + Diphosphate + Tetradecanoyl-CoA (n-C14:0CoA) in the cytosol. Fatty acid  CoA ligase  tetradecanoate, no gene assigned.
- NAD+ + Tetradecanoyl-CoA (n-C14:0CoA) ⇌ H+ + NADH + Trans-Tetradec-2-enoyl-CoA in the cytosol. Acyl-CoA dehydrogenase (tetradecanoyl-CoA) (EC 1.3.99.3), encoded by HLNFMLOO_03318.

Genes: HLNFMLOO_02751, HLNFMLOO_03318, HLNFMLOO_03654